SRR9220556.asm1 (Gibbons-Lab/2021_microbiome_course_data): Citric Acid Cycle
Organism: an organism or community that the file does not name
19 reactions and 41 genes.
The model file names no subsystems; reactions are grouped by the subsystem or pathway that their identifiers have in BiGG, VMH, KEGG or MetaCyc, so a group may be only a fragment of its pathway.

1. Oxoglutarate dehydrogenase (dihydrolipoamide S-succinyltransferase) (AKGDb), EC 2.3.1.61
   CoA + S Succinyldihydrolipoamide -> Dihydrolipoamide + Succinyl-CoA  (cytosol)
   Genes: k141_42_22

2. Succinyl-CoA synthetase (ADP-forming) (SUCOAS), EC 6.2.1.5
   ATP + CoA + Succinate <-> ADP + Phosphate + Succinyl-CoA  (cytosol)
   Genes: k141_42_24 or k141_82_81 or (k141_42_23 and k141_42_24)

3. FRD, EC 1.3.5.1
   FADH2 + Fumarate -> FAD + Succinate  (cytosol)
   Genes: (k141_42_19 and k141_42_20) or (k141_81_20 and k141_81_22 and k141_81_23)

4. Fumarate reductase (FRD3), EC 1.3.99.1
   2-Demethylmenaquinol 8 + Fumarate -> 2-Demethylmenaquinone 8 + Succinate  (cytosol)
   Genes: k141_42_19 or (k141_42_19 and k141_42_20) or (k141_42_17 and k141_42_18 and k141_42_19 and k141_42_20) or (k141_81_20 and k141_81_21 and k141_81_22 and k141_81_23)

5. Fumarase (FUM), EC 4.2.1.2
   Fumarate + H2O <-> L-Malate  (cytosol)
   Genes: k141_106_94 or k141_106_95 or k141_129_98 or k141_129_99 or k141_135_19 or (k141_106_94 and k141_129_99)

6. Malate dehydrogenase (MDH), EC 1.1.1.299, 1.1.1.37
   L-Malate + NAD+ <-> H+ + NADH + Oxaloacetate  (cytosol)
   Genes: k141_106_256 or k141_77_20

7. Citrate synthase (CS), EC 2.3.3.1, 2.3.3.16, 2.3.3.3
   Acetyl-CoA + H2O + Oxaloacetate -> Citrate + CoA + H+  (cytosol)
   Genes: k141_13_6 or k141_42_15 or k141_5_35

8. Aconitate hydratase (ACONT), EC 4.2.1.3
   Citrate <-> Isocitrate  (cytosol)
   Genes: k141_122_66 or k141_34_23 or k141_34_65 or k141_34_66

9. Aconitase (half-reaction B, Isocitrate hydro-lyase) (ACONTb), EC 4.2.1.3
   Cis-Aconitate + H2O <-> Isocitrate  (cytosol)
   Genes: k141_122_66 or k141_34_23 or k141_34_66 or k141_91_115

10. Isocitrate dehydrogenase (NADP) (ICDHyr), EC 1.1.1.42
   Isocitrate + NADP+ <-> 2-Oxoglutarate + CO2 + NADPH  (cytosol)
   Genes: k141_186_89

11. 2-Oxogluterate dehydrogenase (AKGDH), EC 1.2.1.52, 1.2.4.2, 1.8.1.4, 2.3.1.61
   2-Oxoglutarate + CoA + NAD+ -> CO2 + NADH + Succinyl-CoA  (cytosol)
   Genes: (k141_12_31 and k141_34_25) or (k141_42_21 and k141_42_22) or (k141_34_25 and k141_42_21 and k141_42_22) or (k141_42_21 and k141_42_22 and k141_5_66)

12. MNXR84838 (KGD2)
   2-Oxoglutarate + CoA + 2 Oxidized ferredoxin -> CO2 + 2 Reduced ferredoxin + H+ + Succinyl-CoA  (cytosol)
   Genes: k141_42_21

13. 2 oxoglutarate decarboxylase (OXGDC), EC 4.1.1.71
   2-Oxoglutarate + H+ -> CO2 + Succinic semialdehyde  (cytosol)
   Genes: k141_42_21 or k141_86_107 or k141_86_15

14. Aconitase (half-reaction A, Citrate hydro-lyase) (ACONTa), EC 4.2.1.3
   Citrate <-> Cis-Aconitate + H2O  (cytosol)
   Genes: k141_122_66 or k141_34_23 or k141_34_66 or k141_91_115

15. Citrate lyase (CITL), EC 4.1.3.6
   Citrate -> Acetate + Oxaloacetate  (cytosol)
   Genes: (k141_155_57 and k141_155_58) or (k141_155_57 and k141_155_58 and k141_155_59) or (k141_155_56 and k141_155_57 and k141_155_58 and k141_155_59)

16. Malate dehydrogenase (ubiquinone 8 as acceptor) (MDH2)
   L-Malate + Ubiquinone-8 -> Oxaloacetate + Ubiquinol-8  (cytosol)
   Genes: k141_139_160

17. Malate dehydrogenase (menaquinone 8 as acceptor) (MDH3)
   L-Malate + Menaquinone 8 -> Menaquinol 8 + Oxaloacetate  (cytosol)
   Genes: k141_139_160

18. Fumarate reductase (FRD2)
   Fumarate + Menaquinol 8 -> Menaquinone 8 + Succinate  (cytosol)
   Genes: k141_42_19 or (k141_42_19 and k141_42_20) or (k141_42_17 and k141_42_18 and k141_42_19 and k141_42_20) or (k141_81_20 and k141_81_21 and k141_81_22 and k141_81_23)

19. Succinate dehydrogenase (SUCD1), EC 1.3.5.1
   FADH2 + Fumarate -> FAD + Succinate  (cytosol)
   Genes: k141_129_138 or k141_85_56 or (k141_42_19 and k141_42_20) or (k141_81_20 and k141_81_22 and k141_81_23) or (k141_42_17 and k141_42_18 and k141_42_19 and k141_42_20)